# Cardiolipin Biosynthesis CL(15:0/a-17:0/i-20:0/i-20:0) (SMP0663301)

Organism: Rattus norvegicus
Category: Metabolite Pathway / Metabolic
Propagated by homology from SMP0222788

## Summary
Cardiolipin (CL) is an important component of the inner mitochondrial membrane where it constitutes about 20% of the total lipid composition. It is essential for the optimal function of numerous enzymes that are involved in mitochondrial energy metabolism (Wikipedia). Cardiolipin biosynthesis occurs mainly in the mitochondria, but there also exists an alternative synthesis route for CDP-diacylglycerol that takes place in the endoplasmic reticulum. This second route may supplement this pathway. All membrane-localized enzymes are coloured dark green in the image. First, dihydroxyacetone phosphate (or glycerone phosphate) from glycolysis is used by the cytosolic enzyme glycerol-3-phosphate dehydrogenase [NAD(+)] to synthesize sn-glycerol 3-phosphate. Second, the mitochondrial outer membrane enzyme glycerol-3-phosphate acyltransferase esterifies an acyl-group to the sn-1 position of sn-glycerol 3-phosphate to form 1-acyl-sn-glycerol 3-phosphate (lysophosphatidic acid or LPA). Third, the enzyme 1-acyl-sn-glycerol-3-phosphate acyltransferase converts LPA into phosphatidic acid (PA or 1,2-diacyl-sn-glycerol 3-phosphate) by esterifying an acyl-group to the sn-2 position of the glycerol backbone. PA is then transferred to the inner mitochondrial membrane to continue cardiolipin synthesis. Fourth, magnesium-dependent phosphatidate cytidylyltransferase catalyzes the conversion of PA into CDP-diacylglycerol. Fifth, CDP-diacylglycerol--glycerol-3-phosphate 3-phosphatidyltransferase synthesizes phosphatidylglycerophosphate (PGP). Sixth, phosphatidylglycerophosphatase and protein-tyrosine phosphatase dephosphorylates PGP to form phosphatidylglycerol (PG). Last, cardiolipin synthase catalyzes the synthesis of cardiolipin by transferring a phosphatidyl group from a second CDP-diacylglycerol to PG. It requires a divalent metal cation cofactor.

## References
PMID 15057822, PMID 22673903, PMID 15489334, PMID 15632090